output_orthofinder_from_LF82 (PaulineGHG/aucomana): purine ribonucleosides degradation
Organism: an organism or community that the file does not name
6 reactions and 4 genes.

- adenosine + H+ + H2O → inosine + ammonium in the cytosol. adenosine deaminase, encoded by UTI89_C1811.
- inosine + phosphate ⇌ hypoxanthine + α-D-ribose-1-phosphate in the cytosol. Purine nucleoside phosphorylase deoD-type, encoded by UTI89_C5155.
- adenosine + phosphate ⇌ adenine + α-D-ribose-1-phosphate in the cytosol. Purine nucleoside phosphorylase deoD-type, encoded by UTI89_C5155.
- α-D-ribose-1-phosphate ⇌ D-ribose 5-phosphate in the cytosol. Phosphopentomutase, encoded by UTI89_C5154.
- guanosine + phosphate ⇌ guanine + α-D-ribose-1-phosphate in the cytosol. Purine nucleoside phosphorylase deoD-type, encoded by UTI89_C5155.
- xanthosine + phosphate → xanthine + α-D-ribose-1-phosphate in the cytosol. Xanthosine phosphorylase, encoded by (UTI89_C2739) or (UTI89_C5155).

Genes: UTI89_C1811, UTI89_C5155, UTI89_C5154, UTI89_C2739